Biosynthesis of cofactors - Saccharibacillus brassicae
KEGG pathway saca01240
Organism: Saccharibacillus brassicae (Prokaryotes > Bacteria > Bacilli > Saccharibacillus)
The steps and any description are KEGG's general ones. This genome's genes are matched to them by orthology.
Class: Pathway map

Heme biosynthesis, plants and bacteria, glutamate => heme (module M00121, complete in this genome)
(1) L-Glutamate => L-Glutamyl-tRNA(Glu). tRNA(Glu) + L-Glutamate + ATP <=> L-Glutamyl-tRNA(Glu) + Diphosphate + AMP (R05578, EC 6.1.1.17, 6.1.1.24). Catalysed by glutamyl-tRNA synthetase: FFV09_20195; nondiscriminating glutamyl-tRNA synthetase: FFV09_07815.
(2) L-Glutamyl-tRNA(Glu) => (S)-4-Amino-5-oxopentanoate. L-Glutamyl-tRNA(Glu) + NADPH + H+ <=> (S)-4-Amino-5-oxopentanoate + tRNA(Glu) + NADP+ (R04109, EC 1.2.1.70). Catalysed by glutamyl-tRNA reductase: FFV09_04070.
(3) (S)-4-Amino-5-oxopentanoate => 5-Aminolevulinate. 5-Aminolevulinate <=> (S)-4-Amino-5-oxopentanoate (R02272, EC 5.4.3.8). Catalysed by glutamate-1-semialdehyde 2,1-aminomutase: hemL (FFV09_04040), FFV09_14060.
(4) 5-Aminolevulinate => Porphobilinogen. 2 5-Aminolevulinate <=> Porphobilinogen + 2 H2O (R00036, EC 4.2.1.24). Catalysed by porphobilinogen synthase: hemB (FFV09_04045).
(5) Porphobilinogen => Hydroxymethylbilane. 4 Porphobilinogen + H2O <=> Hydroxymethylbilane + 4 Ammonia (R00084, EC 2.5.1.61). Catalysed by hydroxymethylbilane synthase: hemC (FFV09_04055).
(6) Hydroxymethylbilane => Uroporphyrinogen III. Hydroxymethylbilane <=> Uroporphyrinogen III + H2O (R03165, EC 4.2.1.75). Catalysed by uroporphyrinogen-III synthase: FFV09_08770; uroporphyrinogen III methyltransferase / synthase: cobA (FFV09_04050).
(7) Uroporphyrinogen III => Coproporphyrinogen III. Uroporphyrinogen III <=> Coproporphyrinogen III + 4 CO2 (R03197, EC 4.1.1.37). Catalysed by uroporphyrinogen decarboxylase: hemE (FFV09_18320).
(8) Coproporphyrinogen III => Protoporphyrinogen IX. Coproporphyrinogen III + 2 S-Adenosyl-L-methionine <=> Protoporphyrinogen IX + 2 CO2 + 2 L-Methionine + 2 5'-Deoxyadenosine (R06895, EC 1.3.98.3). Catalysed by oxygen-independent coproporphyrinogen III oxidase: FFV09_01115.
(9) Protoporphyrinogen IX => Protoporphyrin. Protoporphyrinogen IX + 3 Oxygen <=> Protoporphyrin + 3 Hydrogen peroxide (R03222, EC 1.3.3.4). Catalysed by protoporphyrinogen/coproporphyrinogen III oxidase: hemG (FFV09_18330).
(10) Protoporphyrin => Heme. Protoporphyrin + Fe2+ <=> Heme + 2 H+ (R00310, EC 4.98.1.1). Catalysed by protoporphyrin/coproporphyrin ferrochelatase: FFV09_18325.

Heme biosynthesis, bacteria, glutamyl-tRNA => coproporphyrin III => heme (module M00926, complete in this genome)
(1) L-Glutamyl-tRNA(Glu) => (S)-4-Amino-5-oxopentanoate. Reaction R04109 (FFV09_04070), as in step 2 of module M00121.
(2) (S)-4-Amino-5-oxopentanoate => 5-Aminolevulinate. Reaction R02272 (hemL, FFV09_14060), as in step 3 of module M00121.
(3) 5-Aminolevulinate => Porphobilinogen. Reaction R00036 (hemB), as in step 4 of module M00121.
(4) Porphobilinogen => Hydroxymethylbilane. Reaction R00084 (hemC), as in step 5 of module M00121.
(5) Hydroxymethylbilane => Uroporphyrinogen III. Reaction R03165 (FFV09_08770, cobA), as in step 6 of module M00121.
(6) Uroporphyrinogen III => Coproporphyrinogen III. Reaction R03197 (hemE), as in step 7 of module M00121.
(7) Coproporphyrinogen III => Coproporphyrin III. Coproporphyrinogen III + 3 Oxygen <=> Coproporphyrin III + 3 Hydrogen peroxide (R04178, EC 1.3.3.15). Catalysed by protoporphyrinogen/coproporphyrinogen III oxidase: hemG.
(8) Coproporphyrin III => Fe-coproporphyrin III. Fe-coproporphyrin III + 2 H+ <=> Coproporphyrin III + Fe2+ (R11329, EC 4.99.1.9). Catalysed by protoporphyrin/coproporphyrin ferrochelatase: FFV09_18325.
(9) Fe-coproporphyrin III => Heme. Fe-coproporphyrin III + 2 Hydrogen peroxide <=> Heme + 2 CO2 + 4 H2O (R11522, EC 1.3.98.5). Catalysed by hydrogen peroxide-dependent heme synthase: FFV09_06435.

Riboflavin biosynthesis, plants and bacteria, GTP => riboflavin/FMN/FAD (module M00125, complete in this genome)
(1) GTP => 2,5-Diamino-6-(5-phospho-D-ribosylamino)pyrimidin-4(3H)-one. GTP + 4 H2O <=> Formate + 2,5-Diamino-6-(5-phospho-D-ribosylamino)pyrimidin-4(3H)-one + 2 Orthophosphate (R00425, EC 3.5.4.25). Catalysed by GTP cyclohydrolase II: FFV09_11850; 3,4-dihydroxy 2-butanone 4-phosphate synthase / GTP cyclohydrolase II: FFV09_00885.
(2) 2,5-Diamino-6-(5-phospho-D-ribosylamino)pyrimidin-4(3H)-one => 5-Amino-6-(5'-phosphoribosylamino)uracil. 2,5-Diamino-6-(5-phospho-D-ribosylamino)pyrimidin-4(3H)-one + H2O <=> 5-Amino-6-(5'-phosphoribosylamino)uracil + Ammonia (R03459, EC 3.5.4.26). Catalysed by diaminohydroxyphosphoribosylaminopyrimidine deaminase / 5-amino-6-(5-phosphoribosylamino)uracil reductase: ribD (FFV09_11855).
(3) 5-Amino-6-(5'-phosphoribosylamino)uracil => 5-Amino-6-(5'-phospho-D-ribitylamino)uracil. 5-Amino-6-(5'-phospho-D-ribitylamino)uracil + NADP+ <=> 5-Amino-6-(5'-phosphoribosylamino)uracil + NADPH + H+ (R03458, EC 1.1.1.193). Catalysed by diaminohydroxyphosphoribosylaminopyrimidine deaminase / 5-amino-6-(5-phosphoribosylamino)uracil reductase: ribD.
(4) 5-Amino-6-(5'-phospho-D-ribitylamino)uracil => 5-Amino-6-(1-D-ribitylamino)uracil. Reaction R07280. No gene is listed for this step.
(5) New starting compound: D-Ribulose 5-phosphate => L-3,4-Dihydroxybutan-2-one 4-phosphate. D-Ribulose 5-phosphate <=> L-3,4-Dihydroxybutan-2-one 4-phosphate + Formate (R07281, EC 4.1.99.12). Catalysed by 3,4-dihydroxy 2-butanone 4-phosphate synthase / GTP cyclohydrolase II: FFV09_00885.
(6) 5-Amino-6-(1-D-ribitylamino)uracil + L-3,4-Dihydroxybutan-2-one 4-phosphate => 6,7-Dimethyl-8-(D-ribityl)lumazine. 5-Amino-6-(1-D-ribitylamino)uracil + L-3,4-Dihydroxybutan-2-one 4-phosphate <=> 6,7-Dimethyl-8-(D-ribityl)lumazine + 2 H2O + Orthophosphate (R04457, EC 2.5.1.78). Catalysed by 6,7-dimethyl-8-ribityllumazine synthase: FFV09_00880.
(7) 6,7-Dimethyl-8-(D-ribityl)lumazine => Riboflavin. 2 6,7-Dimethyl-8-(D-ribityl)lumazine <=> Riboflavin + 5-Amino-6-(1-D-ribitylamino)uracil (R00066, EC 2.5.1.9). Catalysed by riboflavin synthase: ribE (FFV09_00890).
(8) Riboflavin => FMN. ATP + Riboflavin <=> ADP + FMN (R00549, EC 2.7.1.26). Catalysed by riboflavin kinase / FMN adenylyltransferase: FFV09_19810.
(9) FMN => FAD. ATP + FMN <=> Diphosphate + FAD (R00161, EC 2.7.7.2). Catalysed by riboflavin kinase / FMN adenylyltransferase: FFV09_19810.

Tetrahydrofolate biosynthesis, GTP => THF (module M00126, complete in this genome)
(1) GTP => Formamidopyrimidine nucleoside triphosphate. GTP + H2O <=> Formamidopyrimidine nucleoside triphosphate (R00428, EC 3.5.4.16). Catalysed by GTP cyclohydrolase IA: folE (FFV09_13975); GTP cyclohydrolase IB: FFV09_04680.
(2) Formamidopyrimidine nucleoside triphosphate => 2,5-Diaminopyrimidine nucleoside triphosphate. Formamidopyrimidine nucleoside triphosphate + H2O <=> 2,5-Diaminopyrimidine nucleoside triphosphate + Formate (R05046, EC 3.5.4.16). Catalysed by GTP cyclohydrolase IA: folE; GTP cyclohydrolase IB: FFV09_04680.
(3) 2,5-Diaminopyrimidine nucleoside triphosphate <=> 2,5-Diamino-6-(5'-triphosphoryl-3',4'-trihydroxy-2'-oxopentyl)-amino-4-oxopyrimidine (R05048, EC 3.5.4.16). Catalysed by GTP cyclohydrolase IA: folE; GTP cyclohydrolase IB: FFV09_04680.
(4) 2,5-Diamino-6-(5'-triphosphoryl-3',4'-trihydroxy-2'-oxopentyl)-amino-4-oxopyrimidine => 7,8-Dihydroneopterin 3'-triphosphate. 7,8-Dihydroneopterin 3'-triphosphate + H2O <=> 2,5-Diamino-6-(5'-triphosphoryl-3',4'-trihydroxy-2'-oxopentyl)-amino-4-oxopyrimidine (R04639, EC 3.5.4.16). Catalysed by GTP cyclohydrolase IA: folE; GTP cyclohydrolase IB: FFV09_04680.
(5) 7,8-Dihydroneopterin 3'-triphosphate => Dihydroneopterin phosphate. Reaction R04638. No gene is listed for this step.
(6) Dihydroneopterin phosphate => 7,8-Dihydroneopterin. Reaction R04621. No gene is listed for this step.
* Alternative to steps 5-6: 7,8-Dihydroneopterin 3'-triphosphate => 7,8-Dihydroneopterin. 7,8-Dihydroneopterin 3'-triphosphate + 3 H2O <=> 7,8-Dihydroneopterin + 3 Orthophosphate (R04620, EC 3.1.3.1). Catalysed by alkaline phosphatase: FFV09_15715.
(7) 7,8-Dihydroneopterin => 6-(Hydroxymethyl)-7,8-dihydropterin. 7,8-Dihydroneopterin <=> Glycolaldehyde + 6-(Hydroxymethyl)-7,8-dihydropterin (R03504, EC 4.1.2.25). Catalysed by 7,8-dihydroneopterin aldolase/epimerase/oxygenase: folB (FFV09_10905).
(8) 6-(Hydroxymethyl)-7,8-dihydropterin => 6-Hydroxymethyl-7,8-dihydropterin diphosphate. ATP + 6-(Hydroxymethyl)-7,8-dihydropterin <=> AMP + 6-Hydroxymethyl-7,8-dihydropterin diphosphate (R03503, EC 2.7.6.3). Catalysed by 2-amino-4-hydroxy-6-hydroxymethyldihydropteridine diphosphokinase: folK (FFV09_10910).
(9) From the product of step 7: 6-(Hydroxymethyl)-7,8-dihydropterin => Dihydropteroate. 6-(Hydroxymethyl)-7,8-dihydropterin + 4-Aminobenzoate <=> Dihydropteroate + H2O (R03066, EC 2.5.1.15). Catalysed by dihydropteroate synthase: folP (FFV09_10900).
(10) From the product of step 8: 6-Hydroxymethyl-7,8-dihydropterin diphosphate => Dihydropteroate. 6-Hydroxymethyl-7,8-dihydropterin diphosphate + 4-Aminobenzoate <=> Diphosphate + Dihydropteroate (R03067, EC 2.5.1.15). Catalysed by dihydropteroate synthase: folP.
(11) Dihydropteroate => Dihydrofolate. ATP + Dihydropteroate + L-Glutamate <=> ADP + Orthophosphate + Dihydrofolate (R02237, EC 6.3.2.12, 6.3.2.17). Catalysed by dihydrofolate synthase / folylpolyglutamate synthase: FFV09_04025.
(12) Dihydrofolate <=> Tetrahydrofolate. Tetrahydrofolate + NAD+ <=> Dihydrofolate + NADH + H+ (R00936, EC 1.5.1.3). Catalysed by dihydrofolate reductase: FFV09_22560. Alternatively: Tetrahydrofolate + NADP+ <=> Dihydrofolate + NADPH + H+ (R00939, EC 1.5.1.3). Catalysed by dihydrofolate reductase: FFV09_22560.

Pyrimidine ribonucleotide biosynthesis, UMP => UDP/UTP,CDP/CTP (module M00052, complete in this genome)
(1) UMP <=> UDP. ATP + UMP <=> ADP + UDP (R00158, EC 2.7.4.22). Catalysed by uridylate kinase: FFV09_19730.
(2) UDP <=> UTP. ATP + UDP <=> ADP + UTP (R00156, EC 2.7.4.6). Catalysed by nucleoside-diphosphate kinase: FFV09_00740.
(3) UTP => CTP. ATP + UTP + Ammonia <=> ADP + Orthophosphate + CTP (R00571, EC 6.3.4.2). Catalysed by CTP synthase: FFV09_11115. Alternatively: ATP + UTP + L-Glutamine + H2O <=> ADP + Orthophosphate + CTP + L-Glutamate (R00573, EC 6.3.4.2). Catalysed by CTP synthase: FFV09_11115.
(4) CTP <=> CDP. ATP + CDP <=> ADP + CTP (R00570, EC 2.7.4.6). Catalysed by nucleoside-diphosphate kinase: FFV09_00740.

NAD biosynthesis, aspartate => quinolinate => NAD (module M00115, complete in this genome)
(1) L-Aspartate => Iminoaspartate. L-Aspartate + Oxygen <=> Iminoaspartate + Hydrogen peroxide (R00481, EC 1.4.3.16). Catalysed by L-aspartate oxidase: nadB (FFV09_13055).
(2) Iminoaspartate => Quinolinate. Quinolinate + 2 H2O + Orthophosphate <=> Iminoaspartate + Glycerone phosphate (R04292, EC 2.5.1.72). Catalysed by quinolinate synthase: nadA (FFV09_13045).
(3) Quinolinate => Nicotinate D-ribonucleotide. Nicotinate D-ribonucleotide + Diphosphate + CO2 <=> Quinolinate + 5-Phospho-alpha-D-ribose 1-diphosphate (R03348, EC 2.4.2.19). Catalysed by nicotinate-nucleotide pyrophosphorylase (carboxylating): nadC (FFV09_13050).
(4) Nicotinate D-ribonucleotide => Deamino-NAD+. ATP + Nicotinate D-ribonucleotide <=> Diphosphate + Deamino-NAD+ (R03005, EC 2.7.7.18). Catalysed by nicotinate-nucleotide adenylyltransferase: FFV09_03380.
(5) Deamino-NAD+ => NAD+. ATP + Deamino-NAD+ + Ammonia <=> AMP + Diphosphate + NAD+ (R00189, EC 6.3.1.5). Catalysed by NAD+ synthase: nadE (FFV09_13940).

Pantothenate biosynthesis, valine/L-aspartate => pantothenate (module M00119, complete in this genome)
(1) L-Valine <=> 3-Methyl-2-oxobutanoic acid. L-Valine + 2-Oxoglutarate <=> 3-Methyl-2-oxobutanoic acid + L-Glutamate (R01214, EC 2.6.1.42). Catalysed by branched-chain amino acid aminotransferase: FFV09_11380.
(2) 3-Methyl-2-oxobutanoic acid => 2-Dehydropantoate. 5,10-Methylenetetrahydrofolate + 3-Methyl-2-oxobutanoic acid + H2O <=> Tetrahydrofolate + 2-Dehydropantoate (R01226, EC 2.1.2.11). Catalysed by 3-methyl-2-oxobutanoate hydroxymethyltransferase: panB (FFV09_00600).
(3) 2-Dehydropantoate => (R)-Pantoate. (R)-Pantoate + NADP+ <=> 2-Dehydropantoate + NADPH + H+ (R02472, EC 1.1.1.169). Catalysed by 2-dehydropantoate 2-reductase: FFV09_02860, FFV09_22415.
(4) New starting compound: L-Aspartate => beta-Alanine. L-Aspartate <=> beta-Alanine + CO2 (R00489, EC 4.1.1.11). Catalysed by aspartate 1-decarboxylase: FFV09_00590.
(5) (R)-Pantoate + beta-Alanine => Pantothenate. ATP + (R)-Pantoate + beta-Alanine <=> AMP + Diphosphate + Pantothenate (R02473, EC 6.3.2.1). Catalysed by pantoate--beta-alanine ligase: FFV09_00595.

Coenzyme A biosynthesis, pantothenate => CoA (module M00120, complete in this genome)
(1) Pantothenate => D-4'-Phosphopantothenate. ATP + Pantothenate <=> ADP + D-4'-Phosphopantothenate (R03018, EC 2.7.1.33). Catalysed by type I pantothenate kinase: FFV09_22720; type III pantothenate kinase: FFV09_10870; type II pantothenate kinase: FFV09_11440.
(2) D-4'-Phosphopantothenate => (R)-4'-Phosphopantothenoyl-L-cysteine. CTP + D-4'-Phosphopantothenate + L-Cysteine <=> CMP + Diphosphate + (R)-4'-Phosphopantothenoyl-L-cysteine (R04231, EC 6.3.2.5). Catalysed by phosphopantothenoylcysteine decarboxylase / phosphopantothenate---cysteine ligase: coaBC (FFV09_01950).
(3) (R)-4'-Phosphopantothenoyl-L-cysteine => Pantetheine 4'-phosphate. (R)-4'-Phosphopantothenoyl-L-cysteine <=> Pantetheine 4'-phosphate + CO2 (R03269, EC 4.1.1.36). Catalysed by phosphopantothenoylcysteine decarboxylase / phosphopantothenate---cysteine ligase: coaBC.
(4) Pantetheine 4'-phosphate => Dephospho-CoA. ATP + Pantetheine 4'-phosphate <=> Diphosphate + Dephospho-CoA (R03035, EC 2.7.7.3). Catalysed by pantetheine-phosphate adenylyltransferase: coaD (FFV09_19335).
(5) Dephospho-CoA => CoA. ATP + Dephospho-CoA <=> ADP + CoA (R00130, EC 2.7.1.24). Catalysed by dephospho-CoA kinase: FFV09_18075.

Molybdenum cofactor biosynthesis, GTP => molybdenum cofactor (module M00880, complete in this genome)
(1) GTP => (8S)-3',8-Cyclo-7,8-dihydroguanosine 5'-triphosphate. GTP + S-Adenosyl-L-methionine + Reduced acceptor <=> (8S)-3',8-Cyclo-7,8-dihydroguanosine 5'-triphosphate + 5'-Deoxyadenosine + L-Methionine + Acceptor (R09394, EC 4.1.99.22). Catalysed by GTP 3',8-cyclase: moaA (FFV09_21900).
(2) (8S)-3',8-Cyclo-7,8-dihydroguanosine 5'-triphosphate => Precursor Z. (8S)-3',8-Cyclo-7,8-dihydroguanosine 5'-triphosphate + H2O <=> Precursor Z + Diphosphate (R11372, EC 4.6.1.17). Catalysed by cyclic pyranopterin monophosphate synthase: moaC (FFV09_21930).
(3) Precursor Z => Molybdopterin. Precursor Z + 2 Thiocarboxy-[sulfur-carrier protein] <=> Molybdopterin + 2 Sulfur-carrier protein (R09395, EC 2.8.1.12). Catalysed by molybdopterin synthase catalytic subunit: FFV09_21915.
(4) Molybdopterin => Adenylated molybdopterin. ATP + Molybdopterin <=> Diphosphate + Adenylated molybdopterin (R09726, EC 2.7.7.75). Catalysed by molybdopterin adenylyltransferase: FFV09_21935; molybdopterin adenylyltransferase: FFV09_16660.
(5) Adenylated molybdopterin => Molybdoenzyme molybdenum cofactor. Adenylated molybdopterin + Molybdate <=> Molybdoenzyme molybdenum cofactor + AMP + H2O (R09735, EC 2.10.1.1). Catalysed by molybdopterin molybdotransferase: FFV09_21925.

Adenine ribonucleotide biosynthesis, IMP => ADP,ATP (module M00049, complete in this genome)
(1) IMP => N6-(1,2-Dicarboxyethyl)-AMP. GTP + IMP + L-Aspartate <=> GDP + Orthophosphate + N6-(1,2-Dicarboxyethyl)-AMP (R01135, EC 6.3.4.4). Catalysed by adenylosuccinate synthase: FFV09_10465.
(2) N6-(1,2-Dicarboxyethyl)-AMP => AMP. N6-(1,2-Dicarboxyethyl)-AMP <=> Fumarate + AMP (R01083, EC 4.3.2.2). Catalysed by adenylosuccinate lyase: purB (FFV09_14225).
(3) AMP => ADP. ATP + AMP <=> 2 ADP (R00127, EC 2.7.4.3). Catalysed by adenylate kinase: FFV09_07595.
(4) ADP => ATP. ATP + NDP <=> ADP + Nucleoside triphosphate (R00331, EC 2.7.4.6). Catalysed by nucleoside-diphosphate kinase: FFV09_00740.

Pimeloyl-ACP biosynthesis, BioC-BioH pathway, malonyl-ACP => pimeloyl-ACP (module M00572, partly present)
(1) Malonyl-[acyl-carrier protein] => Malonyl-[acp] methyl ester. Reaction R09543. No gene is listed for this step.
(2) Malonyl-[acp] methyl ester => 3-Ketoglutaryl-[acp] methyl ester. Malonyl-[acp] methyl ester + Malonyl-[acyl-carrier protein] <=> 3-Ketoglutaryl-[acp] methyl ester + CO2 + Acyl-carrier protein (R10115, EC 2.3.1.179). Catalysed by 3-oxoacyl-[acyl-carrier-protein] synthase II: fabF (FFV09_18190), fabF (FFV09_19390).
(3) 3-Ketoglutaryl-[acp] methyl ester => 3-Hydroxyglutaryl-[acp] methyl ester. 3-Ketoglutaryl-[acp] methyl ester + NADPH + H+ <=> 3-Hydroxyglutaryl-[acp] methyl ester + NADP+ (R10116, EC 1.1.1.100). Catalysed by 3-oxoacyl-[acyl-carrier protein] reductase: fabG (FFV09_19380), FFV09_19870, FFV09_23525.
(4) 3-Hydroxyglutaryl-[acp] methyl ester => Enoylglutaryl-[acp] methyl ester. 3-Hydroxyglutaryl-[acp] methyl ester <=> Enoylglutaryl-[acp] methyl ester + H2O (R10117, EC 4.2.1.59). Catalysed by 3-hydroxyacyl-[acyl-carrier-protein] dehydratase: fabZ (FFV09_08430).
(5) Enoylglutaryl-[acp] methyl ester => Glutaryl-[acp] methyl ester. Enoylglutaryl-[acp] methyl ester + NADPH + H+ <=> Glutaryl-[acp] methyl ester + NADP+ (R10118, EC 1.3.1.10). Catalysed by enoyl-[acyl-carrier protein] reductase I: fabI (FFV09_14025).
(6) Glutaryl-[acp] methyl ester => 3-Ketopimeloyl-[acp] methyl ester. Glutaryl-[acp] methyl ester + Malonyl-[acyl-carrier protein] <=> 3-Ketopimeloyl-[acp] methyl ester + CO2 + Acyl-carrier protein (R10119, EC 2.3.1.179). Catalysed by 3-oxoacyl-[acyl-carrier-protein] synthase II: fabF.
(7) 3-Ketopimeloyl-[acp] methyl ester => 3-Hydroxypimeloyl-[acp] methyl ester. 3-Ketopimeloyl-[acp] methyl ester + NADPH + H+ <=> 3-Hydroxypimeloyl-[acp] methyl ester + NADP+ (R10120, EC 1.1.1.100). Catalysed by 3-oxoacyl-[acyl-carrier protein] reductase: fabG, FFV09_19870, FFV09_23525.
(8) 3-Hydroxypimeloyl-[acp] methyl ester => Enoylpimeloyl-[acp] methyl ester. 3-Hydroxypimeloyl-[acp] methyl ester <=> Enoylpimeloyl-[acp] methyl ester + H2O (R10121, EC 4.2.1.59). Catalysed by 3-hydroxyacyl-[acyl-carrier-protein] dehydratase: fabZ.
(9) Enoylpimeloyl-[acp] methyl ester => Pimeloyl-[acyl-carrier protein] methyl ester. Enoylpimeloyl-[acp] methyl ester + NADPH + H+ <=> Pimeloyl-[acyl-carrier protein] methyl ester + NADP+ (R10122, EC 1.3.1.10). Catalysed by enoyl-[acyl-carrier protein] reductase I: fabI.
(10) Pimeloyl-[acyl-carrier protein] methyl ester => Pimeloyl-[acyl-carrier protein]. Reaction R09725. No gene is listed for this step.

De novo pyrimidine biosynthesis, glutamine (+ PRPP) => UMP (module M00051, partly present)
(1) L-Glutamine => Carbamoyl phosphate. 2 ATP + L-Glutamine + HCO3- + H2O <=> 2 ADP + Orthophosphate + L-Glutamate + Carbamoyl phosphate (R00575, EC 6.3.5.5). Catalysed by carbamoyl-phosphate synthase large subunit: carB (FFV09_02685); carbamoyl-phosphate synthase small subunit: carA (FFV09_02690), carA (FFV09_20035).
(2) Carbamoyl phosphate => N-Carbamoyl-L-aspartate. Carbamoyl phosphate + L-Aspartate <=> Orthophosphate + N-Carbamoyl-L-aspartate (R01397, EC 2.1.3.2). Catalysed by aspartate carbamoyltransferase catalytic subunit: FFV09_02700.
(3) N-Carbamoyl-L-aspartate => (S)-Dihydroorotate. (S)-Dihydroorotate + H2O <=> N-Carbamoyl-L-aspartate (R01993, EC 3.5.2.3). Catalysed by dihydroorotase: FFV09_02695, FFV09_11015.
(4) (S)-Dihydroorotate => Orotate. (S)-Dihydroorotate + Quinone <=> Orotate + Hydroquinone (R01868, EC 1.3.5.2). Catalysed by dihydroorotate dehydrogenase: FFV09_18690. Alternatively: (S)-Dihydroorotate + NAD+ <=> Orotate + H+ + NADH (R01869, EC 1.3.1.14). Catalysed by dihydroorotate dehydrogenase electron transfer subunit: FFV09_22465; dihydroorotate dehydrogenase (NAD+) catalytic subunit: FFV09_22460.
(5) Orotate + 5-Phospho-alpha-D-ribose 1-diphosphate => Orotidine 5'-phosphate. Orotidine 5'-phosphate + Diphosphate <=> Orotate + 5-Phospho-alpha-D-ribose 1-diphosphate (R01870, EC 2.4.2.10). Catalysed by orotate phosphoribosyltransferase: FFV09_02675.
(6) Orotidine 5'-phosphate => UMP. Orotidine 5'-phosphate <=> UMP + CO2 (R00965, EC 4.1.1.23). Catalysed by orotidine-5'-phosphate decarboxylase: pyrF (FFV09_02680).

Siroheme biosynthesis, glutamyl-tRNA => siroheme (module M00846, partly present)
(1) L-Glutamyl-tRNA(Glu) => (S)-4-Amino-5-oxopentanoate. Reaction R04109 (FFV09_04070), as in step 2 of module M00121.
(2) (S)-4-Amino-5-oxopentanoate => 5-Aminolevulinate. Reaction R02272 (hemL, FFV09_14060), as in step 3 of module M00121.
(3) 5-Aminolevulinate => Porphobilinogen. Reaction R00036 (hemB), as in step 4 of module M00121.
(4) Porphobilinogen => Hydroxymethylbilane. Reaction R00084 (hemC), as in step 5 of module M00121.
(5) Hydroxymethylbilane => Uroporphyrinogen III. Reaction R03165 (FFV09_08770, cobA), as in step 6 of module M00121.
(6) Uroporphyrinogen III => Precorrin 2. 2 S-Adenosyl-L-methionine + Uroporphyrinogen III <=> 2 S-Adenosyl-L-homocysteine + Precorrin 2 (R03194, EC 2.1.1.107). Catalysed by uroporphyrin-III C-methyltransferase: cobA (FFV09_12105); uroporphyrinogen III methyltransferase / synthase: cobA.
(7) Precorrin 2 => Sirohydrochlorin. Precorrin 2 + NAD+ <=> Sirohydrochlorin + NADH + H+ (R03947, EC 1.3.1.76). Catalysed by precorrin-2 dehydrogenase: FFV09_04060.
(8) Sirohydrochlorin => Siroheme. Reaction R02864. No gene is listed for this step.

Menaquinone biosynthesis, futalosine pathway (module M00930, partly present)
(1) Chorismate => 3-[(1-Carboxyvinyl)oxy]benzoate. Chorismate <=> 3-[(1-Carboxyvinyl)oxy]benzoate + H2O (R10666, EC 4.2.1.151). Catalysed by chorismate dehydratase: FFV09_00750.
(2) 3-[(1-Carboxyvinyl)oxy]benzoate => 6-Amino-6-deoxyfutalosine. S-Adenosyl-L-methionine + 3-[(1-Carboxyvinyl)oxy]benzoate + H2O <=> 6-Amino-6-deoxyfutalosine + L-Methionine + HCO3- (R10667, EC 2.5.1.120). Catalysed by aminodeoxyfutalosine synthase: mqnE (FFV09_06490).
(3) 6-Amino-6-deoxyfutalosine => Futalosine. Reaction R10695. No gene is listed for this step.
(4) Futalosine => Dehypoxanthine futalosine. Futalosine + H2O <=> Dehypoxanthine futalosine + Hypoxanthine (R08587, EC 3.2.2.26). Catalysed by futalosine hydrolase: FFV09_15535.
(5) Dehypoxanthine futalosine => Cyclic dehypoxanthine futalosine. Dehypoxanthine futalosine + S-Adenosyl-L-methionine <=> Cyclic dehypoxanthine futalosine + 5'-Deoxyadenosine + L-Methionine (R08588, EC 1.21.98.1). Catalysed by cyclic dehypoxanthinyl futalosine synthase: mqnC (FFV09_17680).
(6) Cyclic dehypoxanthine futalosine => 1,4-Dihydroxy-6-naphthoate. Cyclic dehypoxanthine futalosine <=> 1,4-Dihydroxy-6-naphthoate + Glycerone (R08589, EC 4.1.99.29). Catalysed by 5,8-dihydroxy-2-naphthoate synthase: FFV09_15530.

Thiamine biosynthesis, prokaryotes, AIR (+ DXP/glycine) => TMP/TPP (module M00895, partly present)
(1) Sulfur-carrier protein => Adenylyl-[sulfur-carrier protein]. Reaction R07459. No gene is listed for this step.
(2) Adenylyl-[sulfur-carrier protein] => Thiocarboxy-[sulfur-carrier protein]. [Enzyme]-S-sulfanylcysteine + Adenylyl-[sulfur-carrier protein] + Reduced acceptor <=> AMP + Thiocarboxy-[sulfur-carrier protein] + [Enzyme]-cysteine + Acceptor (R07461, EC 2.8.1.4). Catalysed by tRNA uracil 4-sulfurtransferase: thiI (FFV09_02900).
(3) New starting compound: Glycine => Iminoglycine. Glycine + Oxygen <=> Iminoglycine + Hydrogen peroxide (R07463, EC 1.4.3.19). Catalysed by glycine oxidase: FFV09_10095.
(4) 1-Deoxy-D-xylulose 5-phosphate + Iminoglycine + Thiocarboxy-[sulfur-carrier protein] => 2-[(2R,5Z)-2-Carboxy-4-methylthiazol-5(2H)-ylidene]ethyl phosphate. 1-Deoxy-D-xylulose 5-phosphate + Iminoglycine + Thiocarboxy-[sulfur-carrier protein] <=> 2-[(2R,5Z)-2-Carboxy-4-methylthiazol-5(2H)-ylidene]ethyl phosphate + Sulfur-carrier protein + 2 H2O (R10247, EC 2.8.1.10). Catalysed by thiazole synthase: FFV09_10100.
(5) 2-[(2R,5Z)-2-Carboxy-4-methylthiazol-5(2H)-ylidene]ethyl phosphate => 2-(2-Carboxy-4-methylthiazol-5-yl)ethyl phosphate. Reaction R09977. No gene is listed for this step.
(6) New starting compound: Aminoimidazole ribotide => 4-Amino-2-methyl-5-(phosphooxymethyl)pyrimidine. Reaction R03472. No gene is listed for this step.
(7) 4-Amino-2-methyl-5-(phosphooxymethyl)pyrimidine => 4-Amino-5-hydroxymethyl-2-methylpyrimidine diphosphate. ATP + 4-Amino-2-methyl-5-(phosphooxymethyl)pyrimidine <=> ADP + 4-Amino-5-hydroxymethyl-2-methylpyrimidine diphosphate (R04509, EC 2.7.4.7). Catalysed by hydroxymethylpyrimidine/phosphomethylpyrimidine kinase: thiD (FFV09_16050).
(8) 4-Amino-5-hydroxymethyl-2-methylpyrimidine diphosphate + 2-(2-Carboxy-4-methylthiazol-5-yl)ethyl phosphate => Thiamin monophosphate. 4-Amino-5-hydroxymethyl-2-methylpyrimidine diphosphate + 2-(2-Carboxy-4-methylthiazol-5-yl)ethyl phosphate <=> Thiamin monophosphate + Diphosphate + CO2 (R10712, EC 2.5.1.3). Catalysed by thiamine-phosphate pyrophosphorylase: thiE (FFV09_10110).
(9) Thiamin monophosphate => Thiamin diphosphate. Reaction R00617. No gene is listed for this step.

C1-unit interconversion, prokaryotes (module M00140, partly present)
(1) Tetrahydrofolate => 5,10-Methylenetetrahydrofolate. 5,10-Methylenetetrahydrofolate + Glycine + H2O <=> Tetrahydrofolate + L-Serine (R00945, EC 2.1.2.1). Catalysed by glycine hydroxymethyltransferase: FFV09_08540.
(2) 5,10-Methylenetetrahydrofolate <=> 5,10-Methenyltetrahydrofolate. 5,10-Methylenetetrahydrofolate + NADP+ <=> 5,10-Methenyltetrahydrofolate + NADPH (R01220, EC 1.5.1.5). Catalysed by methylenetetrahydrofolate dehydrogenase (NADP+) / methenyltetrahydrofolate cyclohydrolase: folD (FFV09_01225).
(3) 5,10-Methenyltetrahydrofolate <=> 10-Formyltetrahydrofolate. 5,10-Methenyltetrahydrofolate + H2O <=> 10-Formyltetrahydrofolate + H+ (R01655, EC 3.5.4.9). Catalysed by methylenetetrahydrofolate dehydrogenase (NADP+) / methenyltetrahydrofolate cyclohydrolase: folD.
(4) 10-Formyltetrahydrofolate => Tetrahydrofolate. Reaction R00943. No gene is listed for this step.

Further reactions
* Demethylmenaquinol => Menaquinol. Demethylmenaquinol + S-Adenosyl-L-methionine <=> Menaquinol + S-Adenosyl-L-homocysteine (R09736, EC 2.1.1.163). Catalysed by demethylmenaquinone methyltransferase / 2-methoxy-6-polyprenyl-1,4-benzoquinol methylase: FFV09_00765.
* 4-Hydroxybenzoate + all-trans-Polyprenyl diphosphate => 4-Hydroxy-3-polyprenylbenzoate. all-trans-Polyprenyl diphosphate + 4-Hydroxybenzoate <=> 4-Hydroxy-3-polyprenylbenzoate + Diphosphate (R05000, EC 2.5.1.39). Catalysed by 4-hydroxybenzoate polyprenyltransferase: FFV09_00760, FFV09_13605.
* 4-Hydroxy-3-polyprenylbenzoate => 2-Polyprenylphenol. 2-Polyprenylphenol + CO2 <=> 4-Hydroxy-3-polyprenylbenzoate (R04985, EC 4.1.1.98). Catalysed by 4-hydroxy-3-polyprenylbenzoate decarboxylase: FFV09_00240; flavin prenyltransferase: FFV09_00755.
* 2-Methoxy-6-all-trans-polyprenyl-1,4-benzoquinol => 5-Methoxy-2-methyl-3-(all-trans-polyprenyl)benzene-1,4-diol. S-Adenosyl-L-methionine + 2-Methoxy-6-all-trans-polyprenyl-1,4-benzoquinol <=> S-Adenosyl-L-homocysteine + 5-Methoxy-2-methyl-3-(all-trans-polyprenyl)benzene-1,4-diol (R09737, EC 2.1.1.201). Catalysed by demethylmenaquinone methyltransferase / 2-methoxy-6-polyprenyl-1,4-benzoquinol methylase: FFV09_00765.
* Cob(II)yrinate a,c diamide => Adenosyl cobyrinate a,c diamide. 2 ATP + 2 Cob(II)yrinate a,c diamide + [Reduced NADPH---hemoprotein reductase] <=> 2 Triphosphate + 2 Adenosyl cobyrinate a,c diamide + [Oxidized NADPH---hemoprotein reductase] (R12184, EC 2.5.1.17). Catalysed by cob(I)alamin adenosyltransferase: FFV09_17615.
* D-Fructose 6-phosphate => D-Mannose 6-phosphate. D-Mannose 6-phosphate <=> D-Fructose 6-phosphate (R00772, EC 5.3.1.8). Catalysed by mannose-6-phosphate isomerase: manA (FFV09_06120).
* D-Glucose 1-phosphate => UDP-glucose. UTP + D-Glucose 1-phosphate <=> Diphosphate + UDP-glucose (R00289, EC 2.7.7.9). Catalysed by UTP--glucose-1-phosphate uridylyltransferase: galU (FFV09_07950), galU (FFV09_20140).
* UDP-glucose => UDP-glucuronate. UDP-glucose + H2O + 2 NAD+ <=> UDP-glucuronate + 2 NADH + 2 H+ (R00286, EC 1.1.1.22). Catalysed by UDPglucose 6-dehydrogenase: FFV09_20115.
* beta-D-Glucuronoside => D-Glucuronate. H2O + beta-D-Glucuronoside <=> D-Glucuronate + Alcohol (R01478, EC 3.2.1.31). Catalysed by beta-glucuronidase: FFV09_21090.
* 2-Oxo-3-hydroxy-4-phosphobutanoate <=> O-Phospho-4-hydroxy-L-threonine. O-Phospho-4-hydroxy-L-threonine + 2-Oxoglutarate <=> 2-Oxo-3-hydroxy-4-phosphobutanoate + L-Glutamate (R05085, EC 2.6.1.52). Catalysed by phosphoserine aminotransferase: serC (FFV09_17795).
* Pyridoxine phosphate => Pyridoxal phosphate. Pyridoxine phosphate + Oxygen <=> Hydrogen peroxide + Pyridoxal phosphate (R00278, EC 1.4.3.5). Catalysed by pyridoxamine 5'-phosphate oxidase: FFV09_22250.
* Thiamin monophosphate => Thiamine. Thiamin monophosphate + H2O <=> Thiamine + Orthophosphate (R02135, EC 3.1.3.1). Catalysed by alkaline phosphatase: FFV09_15715.
* Thiamine => Thiamin diphosphate. ATP + Thiamine <=> AMP + Thiamin diphosphate (R00619, EC 2.7.6.2). Catalysed by thiamine pyrophosphokinase: FFV09_22595.
* 3-Aminopropanal => beta-Alanine. 3-Aminopropanal + NAD+ + H2O <=> beta-Alanine + NADH + H+ (R00904, EC 1.2.1.3). Catalysed by aldehyde dehydrogenase (NAD+): FFV09_04990, FFV09_16685, FFV09_21510.
* Dihydrolipoylprotein => Enzyme N6-(dihydrolipoyl)lysine. Dihydrolipoylprotein + Lipoyl-carrier protein E2 <=> Glycine cleavage system H + Enzyme N6-(dihydrolipoyl)lysine (R12432, EC 2.3.1.204). Catalysed by lipoyl-[GcvH]:protein N-lipoyltransferase: FFV09_13985.
* D-Ribose 5-phosphate + D-Glyceraldehyde 3-phosphate + L-Glutamine => Pyridoxal phosphate. D-Ribose 5-phosphate + D-Glyceraldehyde 3-phosphate + L-Glutamine <=> Pyridoxal phosphate + L-Glutamate + 3 H2O + Orthophosphate (R10089, EC 4.3.3.6). Catalysed by pyridoxal 5'-phosphate synthase pdxS subunit: pdxS (FFV09_11030); pyridoxal 5'-phosphate synthase pdxT subunit: pdxT (FFV09_11035).
* 4-Amino-4-deoxychorismate => 4-Aminobenzoate. 4-Amino-4-deoxychorismate <=> 4-Aminobenzoate + Pyruvate (R05553, EC 4.1.3.38). Catalysed by 4-amino-4-deoxychorismate lyase: FFV09_10895.
* Phylloquinone => Phylloquinol. Phylloquinone + NADH + H+ <=> Phylloquinol + NAD+ (R03816, EC 1.6.5.2). Catalysed by NAD(P)H dehydrogenase (quinone): FFV09_09700; NAD(P)H dehydrogenase (quinone): FFV09_09360.
* Heme => Heme O. Heme + H2O + trans,trans-Farnesyl diphosphate <=> Heme O + Diphosphate (R07411, EC 2.5.1.141). Catalysed by heme o synthase: cyoE (FFV09_06615).
* GTP => 7,8-Dihydroneopterin 3'-triphosphate. GTP + H2O <=> 7,8-Dihydroneopterin 3'-triphosphate + Formate (R00424, EC 3.5.4.16). Catalysed by GTP cyclohydrolase IA: folE; GTP cyclohydrolase IB: FFV09_04680.
* 7,8-Dihydroneopterin 3'-triphosphate => 6-Pyruvoyltetrahydropterin. 7,8-Dihydroneopterin 3'-triphosphate <=> 6-Pyruvoyltetrahydropterin + Triphosphate (R04286, EC 4.2.3.12). Catalysed by 6-pyruvoyltetrahydropterin/6-carboxytetrahydropterin synthase: queD (FFV09_16330).
* 4-Methyl-5-(2-phosphooxyethyl)thiazole + 4-Amino-5-hydroxymethyl-2-methylpyrimidine diphosphate => Thiamin monophosphate. 4-Amino-5-hydroxymethyl-2-methylpyrimidine diphosphate + 4-Methyl-5-(2-phosphooxyethyl)thiazole <=> Diphosphate + Thiamin monophosphate (R03223, EC 2.5.1.3). Catalysed by thiamine-phosphate pyrophosphorylase: thiE.
* Menaquinone => Menaquinol. Menaquinone + H+ + NADH <=> Menaquinol + NAD+ (R02964, EC 1.6.5.2). Catalysed by NAD(P)H dehydrogenase (quinone): FFV09_09700; NAD(P)H dehydrogenase (quinone): FFV09_09360.
* NAD+ => NADP+. ATP + NAD+ <=> ADP + NADP+ (R00104, EC 2.7.1.23). Catalysed by NAD+ kinase: FFV09_06690.
* Dihydrofolate <=> Folate. Dihydrofolate + NAD+ <=> Folate + NADH + H+ (R02235, EC 1.5.1.3). Catalysed by dihydrofolate reductase: FFV09_22560.
* Folate => Tetrahydrofolate. Tetrahydrofolate + 2 NAD+ <=> Folate + 2 NADH + 2 H+ (R00937, EC 1.5.1.3). Catalysed by dihydrofolate reductase: FFV09_22560.
* Tetrahydrofolate <=> THF-L-glutamate. ATP + Tetrahydrofolate + L-Glutamate <=> ADP + Orthophosphate + THF-L-glutamate (R00942, EC 6.3.2.17). Catalysed by dihydrofolate synthase / folylpolyglutamate synthase: FFV09_04025.
* Folate => Tetrahydrofolate. Tetrahydrofolate + 2 NADP+ <=> Folate + 2 NADPH + 2 H+ (R00940, EC 1.5.1.3). Catalysed by dihydrofolate reductase: FFV09_22560.
* Dihydrofolate <=> Folate. Dihydrofolate + NADP+ <=> Folate + NADPH + H+ (R02236, EC 1.5.1.3). Catalysed by dihydrofolate reductase: FFV09_22560.
* Thiamine => 5-(2-Hydroxyethyl)-4-methylthiazole + 4-Amino-5-hydroxymethyl-2-methylpyrimidine. Thiamine + H2O <=> 4-Amino-5-hydroxymethyl-2-methylpyrimidine + 5-(2-Hydroxyethyl)-4-methylthiazole + H+ (R02133, EC 3.5.99.2). Catalysed by thiaminase (transcriptional activator TenA): tenA (FFV09_16040).
* 4-Amino-5-hydroxymethyl-2-methylpyrimidine => 4-Amino-2-methyl-5-(phosphooxymethyl)pyrimidine. ATP + 4-Amino-5-hydroxymethyl-2-methylpyrimidine <=> ADP + 4-Amino-2-methyl-5-(phosphooxymethyl)pyrimidine (R03471, EC 2.7.1.49). Catalysed by hydroxymethylpyrimidine/phosphomethylpyrimidine kinase: thiD.
* 5-(2-Hydroxyethyl)-4-methylthiazole => 4-Methyl-5-(2-phosphooxyethyl)thiazole. ATP + 5-(2-Hydroxyethyl)-4-methylthiazole <=> ADP + 4-Methyl-5-(2-phosphooxyethyl)thiazole (R04448, EC 2.7.1.50). Catalysed by hydroxyethylthiazole kinase: thiM (FFV09_16045).
* Enzyme N6-(dihydrolipoyl)lysine <=> Enzyme N6-(lipoyl)lysine. Enzyme N6-(dihydrolipoyl)lysine + NAD+ <=> Enzyme N6-(lipoyl)lysine + NADH + H+ (R07618, EC 1.8.1.4). Catalysed by dihydrolipoyl dehydrogenase: lpdA (FFV09_01080), lpdA (FFV09_22570).
* Pyridoxal <=> Pyridoxal phosphate. ATP + Pyridoxal <=> ADP + Pyridoxal phosphate (R00174, EC 2.7.1.35). Catalysed by pyridoxine kinase: pdxK (FFV09_16190).
* L-Methionine => S-Adenosyl-L-methionine. Orthophosphate + Diphosphate + S-Adenosyl-L-methionine <=> ATP + L-Methionine + H2O (R00177, EC 2.5.1.6). Catalysed by S-adenosylmethionine synthetase: FFV09_08385.
* Nicotinate => Nicotinate D-ribonucleotide. Nicotinate D-ribonucleotide + Diphosphate + ADP + Orthophosphate <=> Nicotinate + 5-Phospho-alpha-D-ribose 1-diphosphate + ATP + H2O + H+ (R01724, EC 6.3.4.21). Catalysed by nicotinate phosphoribosyltransferase: FFV09_19955.
* Cob(I)alamin => Cobamide coenzyme. ATP + Cob(I)alamin <=> Triphosphate + Cobamide coenzyme (R01492, EC 2.5.1.17). Catalysed by cob(I)alamin adenosyltransferase: FFV09_17615.
* Pyridoxine <=> Pyridoxine phosphate. ATP + Pyridoxine <=> ADP + Pyridoxine phosphate (R01909, EC 2.7.1.35). Catalysed by pyridoxine kinase: pdxK.
* L-Cysteine => [Enzyme]-S-sulfanylcysteine. [Enzyme]-cysteine + L-Cysteine <=> [Enzyme]-S-sulfanylcysteine + L-Alanine (R07460, EC 2.8.1.7). Catalysed by cysteine desulfurase: FFV09_02905, FFV09_03725, FFV09_13060.
* Octanoic acid => [Lipoyl-carrier protein E2]-N6-octanoyl-L-lysine. ATP + Octanoic acid + Lipoyl-carrier protein E2 <=> [Lipoyl-carrier protein E2]-N6-octanoyl-L-lysine + AMP + Diphosphate (R12429, EC 6.3.1.20). Catalysed by lipoate---protein ligase: FFV09_17245.
* 7,8-Dihydrobiopterin => Tetrahydrobiopterin. Tetrahydrobiopterin + NADP+ <=> 7,8-Dihydrobiopterin + NADPH + H+ (R11765, EC 1.5.1.3). Catalysed by dihydrofolate reductase: FFV09_22560.
* THF-polyglutamate <=> THF-polyglutamate. ATP + THF-polyglutamate(n) + L-Glutamate <=> ADP + Orthophosphate + THF-polyglutamate(n+1) (R04241, EC 6.3.2.17). Catalysed by dihydrofolate synthase / folylpolyglutamate synthase: FFV09_04025.

Modules complete in this genome
* Riboflavin biosynthesis, plants and bacteria, GTP => riboflavin/FMN/FAD (M00125)
* Tetrahydrofolate biosynthesis, GTP => THF (M00126)
* Adenine ribonucleotide biosynthesis, IMP => ADP,ATP (M00049)
* Pyrimidine ribonucleotide biosynthesis, UMP => UDP/UTP,CDP/CTP (M00052)
* NAD biosynthesis, aspartate => quinolinate => NAD (M00115)
* Pantothenate biosynthesis, valine/L-aspartate => pantothenate (M00119)
* Coenzyme A biosynthesis, pantothenate => CoA (M00120)
* Heme biosynthesis, plants and bacteria, glutamate => heme (M00121)
* Molybdenum cofactor biosynthesis, GTP => molybdenum cofactor (M00880)
* Heme biosynthesis, bacteria, glutamyl-tRNA => coproporphyrin III => heme (M00926)
* Pyridoxal phosphate biosynthesis, R5P + glyceraldehyde-3P + glutamine => pyridoxal-P (M00916)
